AGORA2 Escherichia coli MP021561 2: Glycine, serine, alanine, and threonine metabolism
Organism: Escherichia coli MP021561 2
23 reactions and 38 genes.

1. Aminoacetone:Oxygen Oxidoreductase (Deaminating) (Flavin-Containing), EC 1.4.3.21, 1.4.3.4, 1.4.3.6
   ammonioacetone + Water + O2 -> Hydrogen peroxide + methylglyoxal + Ammonium  (cytosol)
   Genes: ECMP0215612_RS09625

2. aspartate kinase, irreversible
   L-aspartate + ATP -> 4-Phospho-L-aspartate + ADP  (cytosol)
   Genes: 1116136.3.16.peg or 1116136.3.411.peg or 1116136.3.4789.peg

3. aspartate-semialdehyde dehydrogenase, EC 1.2.1.11
   L-Aspartate 4-semialdehyde + Nicotinamide adenine dinucleotide phosphate + hydrogenphosphate <-> 4-Phospho-L-aspartate + proton + Nicotinamide adenine dinucleotide phosphate - reduced  (cytosol)
   Genes: 1116136.3.2989_2.peg or 1116136.3.4227_2.peg

4. choline dehydrogenase, EC 1.1.1.-, 1.1.1.1
   Choline + Nicotinamide adenine dinucleotide -> betaine aldehyde + proton + Nicotinamide adenine dinucleotide - reduced  (cytosol)
   Genes: ECMP0215612_RS03970 or (ECMP0215612_RS01340 or ECMP0215612_RS09005 or WP_001058802.1 or ECMP0215612_RS04045 or ECMP0215612_RS21855 or ECMP0215612_RS10135)

5. betaine-aldehyde dehydrogenase, EC 1.2.1.8
   betaine aldehyde + Water + Nicotinamide adenine dinucleotide -> glycine betaine + 2 proton + Nicotinamide adenine dinucleotide - reduced  (cytosol)
   Genes: ECMP0215612_RS03975

6. betaine-aldehyde dehydrogenase, EC 1.2.1.8
   betaine aldehyde + Water + Nicotinamide adenine dinucleotide phosphate -> glycine betaine + 2 proton + Nicotinamide adenine dinucleotide phosphate - reduced  (cytosol)
   Genes: ECMP0215612_RS03975

7. homoserine dehydrogenase (NADH), EC 1.1.1.3
   L-homoserine + Nicotinamide adenine dinucleotide <-> L-Aspartate 4-semialdehyde + proton + Nicotinamide adenine dinucleotide - reduced  (cytosol)
   Genes: 1116136.3.411_1.peg or 1116136.3.4789_1.peg

8. homoserine dehydrogenase (NADPH), EC 1.1.1.3
   L-homoserine + Nicotinamide adenine dinucleotide phosphate <-> L-Aspartate 4-semialdehyde + proton + Nicotinamide adenine dinucleotide phosphate - reduced  (cytosol)
   Genes: 1116136.3.411.peg or 1116136.3.4789.peg

9. homoserine kinase, EC 2.7.1.39
   ATP + L-homoserine -> ADP + proton + O-phosphonato-L-homoserine(2-)  (cytosol)
   Genes: 1116136.3.412_6.peg

10. Threonine Synthase, EC 4.2.3.1
   Water + O-phosphonato-L-homoserine(2-) -> hydrogenphosphate + L-threonine  (cytosol)
   Genes: 1116136.3.413.peg

11. Threonine aldolase
   L-threonine -> Acetaldehyde + Glycine  (cytosol)
   Genes: 1116136.3.1404.peg

12. glycine-cleavage complex, EC 1.4.4.2
   Glycine + proton + Lipoylprotein -> S-Aminomethyldihydrolipoylprotein + Carbon dioxide  (cytosol)
   Genes: ECMP0215612_RS18205

13. glycine cleavage complex, EC 2.1.2.10
   S-Aminomethyldihydrolipoylprotein + 5,6,7,8-Tetrahydrofolate -> Dihydrolipolprotein + 5,10-Methylenetetrahydrofolate + Ammonium  (cytosol)
   Genes: (ECMP0215612_RS18210 and ECMP0215612_RS18215) or (ECMP0215612_RS15710 or WP_001028614.1)

14. glycine-cleavage complex, EC 1.8.1.4
   Dihydrolipolprotein + Nicotinamide adenine dinucleotide -> proton + Lipoylprotein + Nicotinamide adenine dinucleotide - reduced  (cytosol)
   Genes: ECMP0215612_RS02545 or (ECMP0215612_RS18210 and ECMP0215612_RS18205) or unknown genes and ECMP0215612_RS18210)

15. Glycine Hydroxymethyltransferase, Reversible, EC 2.1.2.1
   L-serine + 5,6,7,8-Tetrahydrofolate <-> Glycine + Water + 5,10-Methylenetetrahydrofolate  (cytosol)
   Genes: 1116136.3.3213.peg

16. glycine C-acetyltransferase, EC 2.3.1.29
   Acetyl-CoA + Glycine <-> L-2-amino-3-oxobutanoic acid + Coenzyme A  (cytosol)
   Genes: 1116136.3.3753_5.peg or 1116136.3.4441_4.peg

17. L-threonine dehydrogenase, EC 1.1.1.103
   Nicotinamide adenine dinucleotide + L-threonine -> L-2-amino-3-oxobutanoic acid + proton + Nicotinamide adenine dinucleotide - reduced  (cytosol)
   Genes: 1116136.3.4440.peg

18. L-Threonine Deaminase, EC 4.3.1.19
   L-threonine -> 2-Oxobutanoate + Ammonium  (cytosol)
   Genes: 1116136.3.3899_2.peg or 1116136.3.4610_3.peg

19. O-carbamoyl-L-serine ammonia-lyase (decarboxylating; pyruvate-forming)
   Water + proton + O-Carbamoyl-L-serine <-> Carbon dioxide + 2 Ammonium + Pyruvate  (cytosol)
   Genes: WP_000626407.1

20. 3-Phospho-D-glycerateNAD+ 2-oxidoreductase, EC 1.1.1.95
   3-Phospho-D-glycerate + Nicotinamide adenine dinucleotide <-> 3-phosphonatooxypyruvate(3-) + proton + Nicotinamide adenine dinucleotide - reduced  (cytosol)
   Genes: 1116136.3.1610.peg

21. Phosphoserine Transaminase, EC 2.6.1.52
   3-phosphonatooxypyruvate(3-) + L-glutamate -> 2-Oxoglutarate + O-Phospho-L-serine  (cytosol)
   Genes: 1116136.3.1486_2.peg

22. Phosphoserine Phosphatase (L-Serine), EC 3.1.3.3
   Water + O-Phospho-L-serine -> hydrogenphosphate + L-serine  (cytosol)
   Genes: 1116136.3.394_4.peg or 1116136.3.5221_4.peg

23. d_Serine deaminase, EC 4.3.1.18
   D-serine -> Ammonium + Pyruvate  (cytosol)
   Genes: WP_000426425.1 or ECMP0215612_RS15050

Genes: ECMP0215612_RS09625, 1116136.3.2989_2.peg, 1116136.3.4227_2.peg, 1116136.3.16.peg, 1116136.3.411.peg, 1116136.3.4789.peg, ECMP0215612_RS03975, ECMP0215612_RS03970, ECMP0215612_RS01340, ECMP0215612_RS09005, WP_001058802.1, ECMP0215612_RS04045, ECMP0215612_RS21855, ECMP0215612_RS10135, ECMP0215612_RS18205, ECMP0215612_RS18210, ECMP0215612_RS18215, ECMP0215612_RS15710, WP_001028614.1, ECMP0215612_RS02545, 1116136.3.3213.peg, 1116136.3.3753_5.peg, 1116136.3.4441_4.peg, 1116136.3.411_1.peg, 1116136.3.4789_1.peg, 1116136.3.412_6.peg, WP_000626407.1, 1116136.3.1610.peg, 1116136.3.1486_2.peg, 1116136.3.394_4.peg, 1116136.3.5221_4.peg, WP_000426425.1, ECMP0215612_RS15050, 1116136.3.1404.peg, 1116136.3.4440.peg, 1116136.3.3899_2.peg, 1116136.3.4610_3.peg, 1116136.3.413.peg